Peptidoglycan biosynthesis in Gardnerella vaginalis 75712
Subsystem of 698951.3 (emmamglass/bacterialvaginosis_interactions), a genome-scale metabolic model of Gardnerella vaginalis 75712. It holds 8 reactions and 6 genes.
The model file names no subsystems; reactions are grouped by the subsystem or pathway that their identifiers have in BiGG, VMH, KEGG or MetaCyc, so a group may be only a fragment of its pathway.
The model names genes by KEGG entries, such as lje:BUE77_02575. These are probably homologs, not this organism's own genes.

reaction | equation | compartment | EC | gene rule | PMID
Undecaprenyl-diphosphate phosphohydrolase | Bactoprenyl diphosphate + H2O → Phosphate + 2 H+ + Undecaprenylphosphate | cytosol | 3.6.1.27 | lje:BUE77_02575 | -
Udpmurac(Oyl-L-Ala-D-Gamma-Glu-L-Lys-D-Ala-D-Ala):Undecaprenyl-Phosphate Phospho-N-Acetylmuramoyl-Pentapeptide-Transferase | Undecaprenylphosphate + UDPMurAc(oyl-L-Ala-D-gamma-Glu-L-Lys-D-Ala-D-Ala) ⇌ MurAc(oyl-L-Ala-D-gamma-Glu-L-Lys-D-Ala-D-Ala)-diphospho- undecaprenol + UMP | cytosol | 2.7.8.13 | gvh:HMPREF9231_1086 | -
Udp-N-Acetylmuramoyl-L-Alanyl-Gamma-D-Glutamyl-Meso-2,6-Diaminopimeloyl-D-Alanyl-D-Alanine:Undecaprenyl-Phosphate Phospho-N-Acetylmuramoyl-Pentapeptide-Transferase | UDP-N-acetylmuramoyl-L-alanyl-D-glutamyl-6-carboxy-L-lysyl-D-alanyl- D-alanine + Undecaprenylphosphate ⇌ Undecaprenyl-diphospho-N-acetylmuramoyl-L-alanyl-D-glutamyl-meso-2-6-diaminopimeloyl-D-alanyl-D-alanine + UMP | cytosol | 2.7.8.13 | gvh:HMPREF9231_1086 | -
Udp-N-Acetyl-D-Glucosamine:Undecaprenyl-Diphospho-N-Acetylmuramoyl-L-Alanyl-Gamma-D-Glutamyl-Meso-2,6-Diaminopimeloyl-D-Alanyl-D-Alanine 4-Beta-N-Acetylglucosaminlytransferase | Undecaprenyl-diphospho-N-acetylmuramoyl-L-alanyl-D-glutamyl-meso-2-6-diaminopimeloyl-D-alanyl-D-alanine + UDP-N-acetylglucosamine ⇌ Undecaprenyl-diphospho-N-acetylmuramoyl--N-acetylglucosamine-L-ala-D-glu-meso-2-6-diaminopimeloyl-D-ala-D-ala + UDP | cytosol | 2.4.1.227 | lxy:O159_16300 or gvh:HMPREF9231_1083 | -
Udp-N-Acetyl-D-Glucosamine:N-Acetyl-Alpha-D-Muramyl(Oyl-L-Ala-Gamma-D-Glu-L-Lys-D-Ala-D-Ala)-Diphosphoundecaprenol 4-Beta-N-Acetylglucosaminlytransferase | UDP-N-acetylglucosamine + MurAc(oyl-L-Ala-D-gamma-Glu-L-Lys-D-Ala-D-Ala)-diphospho- undecaprenol ⇌ Undecaprenyl-diphospho-N-acetylmuramoyl-(N-acetylglucosamine)-L-alanyl-gamma-D-glutamyl-L-lysyl-D-alanyl-D-alanine + UDP | cytosol | 2.4.1.227 | lxy:O159_16300 or gvh:HMPREF9231_1083 | -
Udp-N-Acetylmuramoyl-L-Alanyl-D-Glutamyl-L-Lysine:Alanyl-D-Alanine Ligase (Adp-Forming) | UDP-N-acetylmuramoyl-L-alanyl-D-glutamyl-L-lysine + ATP + Ala-Ala ⇌ UDP-N-acetylmuramoyl-L-alanyl-D-glutamyl-L-lysyl-D-alanyl-D-alanine + ADP + Phosphate + H+ | cytosol | 6.3.2.10 | slac:SKTS_14590 or gvh:HMPREF9231_1087 | -
UDP-N-acetylmuramoyl-L-alanyl-D-glutamate:L-lysine ligase | ATP + L-Lysine + UDP-N-acetylmuramoyl-L-alanyl-D-glutamate → UDP-N-acetylmuramoyl-L-alanyl-gamma-D-glutamyl-L-lysine + ADP + Phosphate + H+ | cytosol | 6.3.2.7 | - | -
UDP-N-acetylmuramoyl-L-alanyl-D-glutamyl-L-lysine:alanyl-D-alanine | ATP + Ala-Ala + UDP-N-acetylmuramoyl-L-alanyl-gamma-D-glutamyl-L-lysine → UDPMurAc(oyl-L-Ala-D-gamma-Glu-L-Lys-D-Ala-D-Ala) + ADP + Phosphate + H+ | cytosol | 6.3.2.10 | - | -

Genes: gvh:HMPREF9231_1086, lje:BUE77_02575, slac:SKTS_14590, gvh:HMPREF9231_1087, lxy:O159_16300, gvh:HMPREF9231_1083